type I lipoteichoic acid biosynthesis (S. aureus) in an organism or community that the file does not name
Subsystem of Fischerella-sp-NIES-3754 (paromita98/RECONSTRUCTION-OF-GENOME-SCALE-METABOLIC-MODEL), a genome-scale metabolic model of an organism or community that the file does not name. It holds 16 reactions and 1 gene.

reaction | equation | compartment | EC | gene rule | PMID
rxn00213_c0: UTP:alpha-D-glucose-1-phosphate uridylyltransferase | UTP + Glucose-1-phosphate ⇌ PPi + UDP-glucose | cytosol | 2.7.7.64, 2.7.7.9 | - | -
rxn06043_c0: CTP:phosphatidate cytidyltransferase | CTP + 1,2-diacyl-sn-glycerol 3-phosphate ⇌ PPi + H+ + CDP-diacylglycerol | cytosol | 2.7.7.41 | NZ_AP017305_1_787412_786579 | -
rxn08306_c0: CDP-diacylglycerol synthetase (n-C12:0) | CTP + 1,2-didodecanoyl-sn-glycerol 3-phosphate → PPi + H+ + CDP-1,2-didodecanoylglycerol | cytosol | 2.7.7.41 | NZ_AP017305_1_787412_786579 | -
rxn08307_c0: CDP-diacylglycerol synthetase (n-C14:0) | CTP + 1,2-ditetradecanoyl-sn-glycerol 3-phosphate → PPi + H+ + CDP-1,2-ditetradecanoylglycerol | cytosol | 2.7.7.41 | NZ_AP017305_1_787412_786579 | -
rxn08308_c0: CDP-diacylglycerol synthetase (n-C14:1) | CTP + 1,2-ditetradec-7-enoyl-sn-glycerol 3-phosphate → PPi + H+ + CDP-1,2-ditetradec-7-enoylglycerol | cytosol | 2.7.7.41 | NZ_AP017305_1_787412_786579 | -
rxn08309_c0: CDP-diacylglycerol synthetase (n-C16:0) | CTP + 1,2-dihexadecanoyl-sn-glycerol 3-phosphate → PPi + H+ + CDP-1,2-dihexadecanoylglycerol | cytosol | 2.7.7.41 | NZ_AP017305_1_787412_786579 | -
rxn08310_c0: CDP-diacylglycerol synthetase (n-C16:1) | CTP + 1,2-dihexadec-9-enoyl-sn-glycerol 3-phosphate → PPi + H+ + CDP-1,2-dihexadec-9-enoylglycerol | cytosol | 2.7.7.41 | NZ_AP017305_1_787412_786579 | -
rxn08311_c0: CDP-diacylglycerol synthetase (n-C18:0) | CTP + 1,2-dioctadecanoyl-sn-glycerol 3-phosphate → PPi + H+ + CDP-1,2-dioctadecanoylglycerol | cytosol | 2.7.7.41 | NZ_AP017305_1_787412_786579 | -
rxn08312_c0: CDP-diacylglycerol synthetase (n-C18:1) | CTP + 1,2-dioctadec-11-enoyl-sn-glycerol 3-phosphate → PPi + H+ + CDP-1,2-dioctadec-11-enoylglycerol | cytosol | 2.7.7.41 | NZ_AP017305_1_787412_786579 | -
rxn10220_c0: isoheptadecanoyl-phosphatidate cytidylyltransferase | CTP + 1,2-diisoheptadecanoyl-sn-glycerol 3-phosphate ⇌ PPi + H+ + CDP-1,2-diisoheptadecanoylglycerol | cytosol | 2.7.7.41 | NZ_AP017305_1_787412_786579 | -
rxn10221_c0: anteisoheptadecanoyl-phosphatidate cytidylyltransferase | CTP + 1,2-dianteisoheptadecanoyl-sn-glycerol 3-phosphate ⇌ PPi + H+ + CDP-1,2-dianteisoheptadecanoylglycerol | cytosol | 2.7.7.41 | NZ_AP017305_1_787412_786579 | -
rxn10222_c0: isotetradecanoyl-phosphatidate cytidylyltransferase | CTP + 1,2-diisotetradecanoyl-sn-glycerol 3-phosphate ⇌ PPi + H+ + CDP-1,2-diisotetradecanoylglycerol | cytosol | 2.7.7.41 | NZ_AP017305_1_787412_786579 | -
rxn10223_c0: isopentadecanoyl-phosphatidate cytidylyltransferase | CTP + 1,2-diisopentadecanoyl-sn-glycerol 3-phosphate ⇌ PPi + H+ + CDP-1,2-diisopentadecanoylglycerol | cytosol | 2.7.7.41 | NZ_AP017305_1_787412_786579 | -
rxn10224_c0: anteisopentadecanoyl-phosphatidate cytidylyltransferase | CTP + 1,2-dianteisopentadecanoyl-sn-glycerol 3-phosphate ⇌ PPi + H+ + CDP-1,2-dianteisopentadecanoylglycerol | cytosol | 2.7.7.41 | NZ_AP017305_1_787412_786579 | -
rxn10225_c0: isohexadecanoyl-phosphatidate cytidylyltransferase | CTP + 1,2-diisohexadecanoyl-sn-glycerol 3-phosphate ⇌ PPi + H+ + CDP-1,2-diisohexadecanoylglycerol | cytosol | 2.7.7.41 | NZ_AP017305_1_787412_786579 | -
rxn10457_c0: CDP-2-O-(3'-hydroxy)geranyl-3-O-geranyl-sn-glycerol synthase | CTP + 2-O-(3’-hydroxy)geranyl-3-O-geranyl-sn-glycerol → PPi + CDP-2-O-(3’-hydroxy)geranyl-3-O-geranyl-sn-glycerol | cytosol | 2.7.7.41 | NZ_AP017305_1_787412_786579 | -